One subsystem of PR_SR_Cellulose (itsamit/BovineGut), a genome-scale metabolic model of an organism or community that the file does not name: 39 reactions and 43 genes.
The model file names no subsystems; reactions are grouped by the subsystem or pathway that their identifiers have in BiGG, VMH, KEGG or MetaCyc, so a group may be only a fragment of its pathway.

reaction | equation | compartment | EC | gene rule | PMID
ATP:L-aspartate 4-phosphotransferase | ATP + L-Aspartate <-> 4-Phospho-L-aspartate + ADP | c0sr | 2.7.2.4 | fig|6666666.1104745.peg.2554 | -
L-Aspartate-4-semialdehyde:NADP+ oxidoreductase (phosphorylating) | NADPH + H+ + 4-Phospho-L-aspartate -> NADP + Phosphate + L-Aspartate4-semialdehyde | c0sr | 1.2.1.11 | fig|6666666.1104745.peg.569 or fig|6666666.1104745.peg.569 | -
L-Homoserine:NAD+ oxidoreductase | L-Homoserine + NAD <-> L-Aspartate4-semialdehyde + NADH + H+ | c0sr | 1.1.1.3 | fig|6666666.1104745.peg.604 or fig|6666666.1104745.peg.604 | -
L-Homoserine:NADP+ oxidoreductase | NADP + L-Homoserine <-> NADPH + H+ + L-Aspartate4-semialdehyde | c0sr | 1.1.1.3 | fig|6666666.1104745.peg.604 or fig|6666666.1104745.peg.604 | -
ATP:(R)-glycerate 3-phosphotransferase | Glycerate + ATP <-> 3-Phosphoglycerate + ADP + H+ | c0sr | 2.7.1.31 | fig|6666666.1104745.peg.1572 | -
3-Phospho-D-glycerate:NAD+ 2-oxidoreductase | NAD + 3-Phosphoglycerate <-> 3-Phosphonooxypyruvate + NADH + H+ | c0sr | 1.1.1.95 | fig|6666666.1104745.peg.244 or fig|6666666.1104745.peg.1256 | -
3-Phosphoserine:2-oxoglutarate aminotransferase | phosphoserine + 2-Oxoglutarate <-> L-Glutamate + 3-Phosphonooxypyruvate | c0sr | 2.6.1.52 | fig|6666666.1104745.peg.1241 | -
ATP:L-homoserine O-phosphotransferase | ATP + L-Homoserine <-> O-Phospho-L-homoserine + ADP + H+ | c0sr | 2.7.1.39 | fig|6666666.1104745.peg.603 | -
O phospho L homoserine phosphate lyase adding waterL threonine forming | H2O + O-Phospho-L-homoserine -> Phosphate + L-Threonine | c0sr | 4.2.3.1, 4.2.99.2 | fig|6666666.1104745.peg.359 | -
L threonine ammonia lyase 2 oxobutanoate forming | L-Threonine -> 2-Oxobutyrate + NH3 | c0sr | 4.3.1.19 | fig|6666666.1104745.peg.2574 | -
rxn12191 | Choline + NADP <-> Betaine aldehyde + NADPH + H+ | c0sr | 1.1.1.-, 1.1.1.1 | fig|6666666.1104745.peg.243 | -
choline dehydrogenase | NAD + Choline <-> NADH + H+ + Betaine aldehyde | c0sr | 1.1.1.1 | fig|6666666.1104745.peg.243 | -
L cystathionine cysteine lyase deaminating 2 oxobutanoate forming | H2O + Cystathionine -> NH3 + L-Cysteine + 2-Oxobutyrate | c0sr | 4.4.1.1 | fig|6666666.1104745.peg.1331 | -
L serine hydro lyase adding hydrogen sulfide L cysteine forming | L-Serine + H+ + H2S <-> H2O + L-Cysteine | c0sr | 4.2.1.22 | fig|6666666.1104745.peg.1330 | -
O-phospho-L-serine phosphohydrolase | H2O + phosphoserine <-> Phosphate + L-Serine | c0sr | 3.1.3.3 | - | -
L-serine ammonia-lyase | L-Serine -> NH3 + Pyruvate | c0sr | 4.2.1.13, 4.3.1.17, 4.3.1.19 | (fig|6666666.1104745.peg.722) and (fig|6666666.1104745.peg.721) | -
5,10-Methylenetetrahydrofolate:glycine hydroxymethyltransferase | 5-10-Methylenetetrahydrofolate + H2O + Glycine <-> Tetrahydrofolate + L-Serine | c0sr | 2.1.2.1 | fig|6666666.1104745.peg.1373 or fig|6666666.1104745.peg.2024 or fig|6666666.1104745.peg.2681 | -
L serine hydro lyase adding 1 C indol 3 ylglycerol 3 phosphate L tryptophan and glyceraldehyde 3 phosphate forming | L-Serine + Indoleglycerol phosphate -> H2O + L-Tryptophan + Glyceraldehyde3-phosphate | c0sr | 4.2.1.20 | ((fig|6666666.1104745.peg.1245) and (fig|6666666.1104745.peg.1244)) or fig|6666666.1104745.peg.1464 | -
L-serine hydro-lyase (adding homocysteine; L-cystathionine-forming) | L-Serine + Homocysteine <-> (2R)-2-azaniumyl-4-{[(2R)-2-azaniumyl-2-carboxylatoethyl]sulfanyl}butanoate + H2O | c0sr | 4.2.1.22 | - | -
S aminomethyldihydrolipoylprotein 6S tetrahydrofolate aminomethyltransferase ammonia forming | S-Aminomethyldihydrolipoylprotein + Tetrahydrofolate -> Dihydrolipolprotein + NH3 + 5-10-Methylenetetrahydrofolate | c0sr | 2.1.2.10 | fig|6666666.1104745.peg.1619 | -
Succinyl-CoA:glycine C-succinyl-transferase(decarboxylating) | Glycine + H+ + Succinyl-CoA -> CoA + CO2 + 5-Aminolevulinate | c0sr | 2.3.1.37 | - | -
ATP:L-aspartate 4-phosphotransferase | ATP + L-Aspartate <-> 4-Phospho-L-aspartate + ADP | c0pr | 2.7.2.4 | fig|6666666.670881.peg.1071 or fig|6666666.670881.peg.488 | -
L-Aspartate-4-semialdehyde:NADP+ oxidoreductase (phosphorylating) | NADPH + H+ + 4-Phospho-L-aspartate -> NADP + Phosphate + L-Aspartate4-semialdehyde | c0pr | 1.2.1.11 | fig|6666666.670881.peg.47 or fig|6666666.670881.peg.47 | -
L-Homoserine:NAD+ oxidoreductase | L-Homoserine + NAD <-> L-Aspartate4-semialdehyde + NADH + H+ | c0pr | 1.1.1.3 | fig|6666666.670881.peg.1071 or fig|6666666.670881.peg.1071 | -
L-Homoserine:NADP+ oxidoreductase | NADP + L-Homoserine <-> NADPH + H+ + L-Aspartate4-semialdehyde | c0pr | 1.1.1.3 | fig|6666666.670881.peg.1071 or fig|6666666.670881.peg.1071 | -
ATP:(R)-glycerate 3-phosphotransferase | Glycerate + ATP <-> 3-Phosphoglycerate + ADP + H+ | c0pr | 2.7.1.31 | fig|6666666.670881.peg.1786 or fig|6666666.670881.peg.2780 | -
3-Phospho-D-glycerate:NAD+ 2-oxidoreductase | NAD + 3-Phosphoglycerate <-> 3-Phosphonooxypyruvate + NADH + H+ | c0pr | 1.1.1.95 | fig|6666666.670881.peg.710 or fig|6666666.670881.peg.1090 | -
3-Phosphoserine:2-oxoglutarate aminotransferase | 2-Oxoglutarate + phosphoserine <-> L-Glutamate + 3-Phosphonooxypyruvate | c0pr | 2.6.1.52 | fig|6666666.670881.peg.1092 | -
O phospho L serine phosphohydrolase | phosphoserine + H2O -> Phosphate + L-Serine | c0pr | 3.1.3.3 | fig|6666666.670881.peg.2660 or fig|6666666.670881.peg.2102 | -
5,10-Methylenetetrahydrofolate:glycine hydroxymethyltransferase | H2O + Glycine + 5-10-Methylenetetrahydrofolate <-> L-Serine + Tetrahydrofolate | c0pr | 2.1.2.1 | fig|6666666.670881.peg.650 | -
L serine hydro lyase adding 1 C indol 3 ylglycerol 3 phosphate L tryptophan and glyceraldehyde 3 phosphate forming | L-Serine + Indoleglycerol phosphate -> H2O + L-Tryptophan + Glyceraldehyde3-phosphate | c0pr | 4.2.1.20 | fig|6666666.670881.peg.1535 and fig|6666666.670881.peg.1529 | -
S aminomethyldihydrolipoylprotein 6S tetrahydrofolate aminomethyltransferase ammonia forming | Tetrahydrofolate + S-Aminomethyldihydrolipoylprotein -> NH3 + 5-10-Methylenetetrahydrofolate + Dihydrolipolprotein | c0pr | 2.1.2.10 | (fig|6666666.670881.peg.2158 and fig|6666666.670881.peg.2159) or fig|6666666.670881.peg.2154 | -
dihydrolipoylprotein:NAD+ oxidoreductase | Dihydrolipolprotein + NAD <-> Lipoylprotein + NADH + H+ | c0pr | 1.8.1.4 | fig|6666666.670881.peg.2155 or (unknown gene and fig|6666666.670881.peg.2158) or (fig|6666666.670881.peg.2158 and fig|6666666.670881.peg.2156 and fig|6666666.670881.peg.2157) | -
glycine lipoylprotein oxidoreductase decarboxylating and acceptor aminomethylating | Glycine + H+ + Lipoylprotein -> S-Aminomethyldihydrolipoylprotein + CO2 | c0pr | 1.4.4.2 | fig|6666666.670881.peg.2156 or fig|6666666.670881.peg.2157 | -
O phospho L homoserine phosphate lyase adding waterL threonine forming | O-Phospho-L-homoserine + H2O -> Phosphate + L-Threonine | c0pr | 4.2.3.1, 4.2.99.2 | fig|6666666.670881.peg.1073 | -
L threonine acetaldehyde lyase glycine forming | L-Threonine <-> Glycine + Acetaldehyde | c0pr | 4.1.2.5 | fig|6666666.670881.peg.2321 | -
Succinyl-CoA:glycine C-succinyl-transferase(decarboxylating) | Glycine + H+ + Succinyl-CoA -> CoA + CO2 + 5-Aminolevulinate | c0pr | 2.3.1.37 | - | -
L-Threonine:NAD+ oxidoreductase | NAD + L-Threonine <-> NADH + H+ + L-2-Amino-acetoacetate | c0pr | 1.1.1.103 | - | -
(R)-1-Aminopropan-2-ol:NAD+ oxidoreductase | NAD + 1-Aminopropan-2-ol <-> Aminoacetone + NADH + H+ | c0pr | 1.1.1.75 | - | -

Genes: fig|6666666.1104745.peg.722, fig|6666666.1104745.peg.721, fig|6666666.1104745.peg.2554, fig|6666666.1104745.peg.1572, fig|6666666.1104745.peg.1373, fig|6666666.1104745.peg.2024, fig|6666666.1104745.peg.2681, fig|6666666.1104745.peg.604, fig|6666666.1104745.peg.569, fig|6666666.1104745.peg.2574, fig|6666666.1104745.peg.603, fig|6666666.1104745.peg.243, fig|6666666.1104745.peg.359, fig|6666666.1104745.peg.1330, fig|6666666.1104745.peg.244, fig|6666666.1104745.peg.1256, fig|6666666.1104745.peg.1619, fig|6666666.1104745.peg.1331, fig|6666666.1104745.peg.1245, fig|6666666.1104745.peg.1244, fig|6666666.1104745.peg.1464, fig|6666666.1104745.peg.1241, fig|6666666.670881.peg.2155, fig|6666666.670881.peg.2158, fig|6666666.670881.peg.2156, fig|6666666.670881.peg.2157, fig|6666666.670881.peg.1071, fig|6666666.670881.peg.488, fig|6666666.670881.peg.1786, fig|6666666.670881.peg.2780, fig|6666666.670881.peg.650, fig|6666666.670881.peg.47, fig|6666666.670881.peg.2660, fig|6666666.670881.peg.2102, fig|6666666.670881.peg.1073, fig|6666666.670881.peg.710, fig|6666666.670881.peg.1090, fig|6666666.670881.peg.2159, fig|6666666.670881.peg.2154, fig|6666666.670881.peg.2321, fig|6666666.670881.peg.1535, fig|6666666.670881.peg.1529, fig|6666666.670881.peg.1092

Subsystem: Glycine, serine and threonine metabolism